One subsystem of AGORA2 Escherichia coli DEC13A, a genome-scale metabolic model of Escherichia coli DEC13A, version 2.01: 7 reactions and 6 genes.

reaction | equation | compartment | EC | gene rule | PMID
carbamate hydro-lyase | Cyanate + Water -> Carbamate | cytosol | 4.2.1.104 | WP_000616241.1 or BE02_RS19030 | -
carbamate hydro-lyase | Carbamate + 2 proton <-> Carbon dioxide + Ammonium | cytosol | 4.2.1.104 | WP_000616241.1 or BE02_RS19030 | -
Cyanate C-N-lyase | Cyanate + proton + Bicarbonate <-> Carbamate + Carbon dioxide | cytosol | - | BE02_RS19030 or WP_000616241.1 | -
NADH:hydroxylamine oxidoreductase | Water + Nicotinamide adenine dinucleotide + Ammonium <-> 2 proton + Hydroxylamine + Nicotinamide adenine dinucleotide - reduced | cytosol | - | WP_000458817.1 or BE02_RS16560 | -
nitric oxide dioxygenase | Nicotinamide adenine dinucleotide - reduced + 2 Nitric oxide + 2 O2 -> proton + Nicotinamide adenine dinucleotide + 2 Nitrate | cytosol | 1.14.12.17 | 868196.3.2739_88.peg | -
nitric oxide dioxygenase | Nicotinamide adenine dinucleotide phosphate - reduced + 2 Nitric oxide + 2 O2 -> proton + Nicotinamide adenine dinucleotide phosphate + 2 Nitrate | cytosol | 1.14.12.17 | 868196.3.2739_88.peg | -
Ureidoglycolate hydrolase | Water + 2 proton + (-)-Ureidoglycolate -> Carbon dioxide + glyoxylate + 2 Ammonium | cytosol | 3.5.3.19 | BE02_RS18240 | -

Subsystem: Nitrogen metabolism